Chloroalkane and chloroalkene degradation - Picosynechococcus sp. PCC 7003
KEGG pathway syl00625
Organism: Picosynechococcus sp. PCC 7003 (Prokaryotes > Bacteria > Cyanobacteriota > Picosynechococcus)
The steps and any description are KEGG's general ones. This genome's genes are matched to them by orthology.
Class: Metabolism > Xenobiotics biodegradation and metabolism

Reactions:
* trans-3-Chloro-2-propene-1-ol => trans-3-Chloroallyl aldehyde. trans-3-Chloro-2-propene-1-ol + NAD+ <=> trans-3-Chloroallyl aldehyde + NADH + H+ (R05233, EC 1.1.1.1). Catalysed by S-(hydroxymethyl)glutathione dehydrogenase / alcohol dehydrogenase: AWQ21_05305.
* cis-3-Chloro-2-propene-1-ol => cis-3-Chloroallyl aldehyde. cis-3-Chloro-2-propene-1-ol + NAD+ <=> cis-3-Chloroallyl aldehyde + NADH + H+ (R05234, EC 1.1.1.1). Catalysed by S-(hydroxymethyl)glutathione dehydrogenase / alcohol dehydrogenase: AWQ21_05305.
